One subsystem of 1307.4627 (emmamglass/PATHGENN), a genome-scale metabolic model of Streptococcus suis: 5 reactions and 6 genes.
The model file names no subsystems; reactions are grouped by the subsystem or pathway that their identifiers have in BiGG, VMH, KEGG or MetaCyc, so a group may be only a fragment of its pathway.
Gene identifiers with a prefix, such as mla:Mlab_0152, appear to be sequence matches in KEGG and can belong to other species.

1. (2S)-Lactyl-2-Diphospho-5'-Guanosine:7,8-Didemethyl-8-Hydroxy-5-Deazariboflavin Lactylphosphotransferase, EC 2.7.8.28
   7,8-didemethyl-8-hydroxy-5-deazariboflavin + lactyl-(2)-diphospho-(5')-guanosine => 10-[(2S,3S,4R)-5-{[(1S)-1-carboxylatoethyl phosphonato]oxy}-2,3,4-trihydroxypentyl]-8-hydroxy- 2,4-dioxo-2H,3H,4H,10H-pyrimido[4,5-b]quinolin-3-ide + H+ + GMP  (cytosol)
   Genes: mla:Mlab_0152

2. 5,10-methylenetetrahydromethanopterin:glycine hydroxymethyltransferase, EC 2.1.2.-, 2.1.2.1
   H4MPT + L-Serine <=> 5,10-Methylenetetrahydromethanopterin + H2O + Glycine  (cytosol)
   Genes: ssq:SSUD9_0763 or sst:SSUST3_0986

3. S-FORMYLGLUTATHIONE-HYDROLASE-RXN, EC 3.1.2.12
   S-Formylglutathione + H2O <=> GSH + Formate + H+  (cytosol)
   Genes: pgi:PG_0425

4. Fructose-Bisphosphate Aldolase, Putative, EC 4.1.2.13
   Glycerone-phosphate + Glyceraldehyde3-phosphate <=> D-fructose-1,6-bisphosphate  (cytosol)
   Genes: ssk:SSUD12_0326

5. Phosphofructokinase, EC 2.7.1.11
   ATP + D-fructose-6-phosphate <=> ADP + H+ + D-fructose-1,6-bisphosphate  (cytosol)
   Genes: sst:SSUST3_1282

Genes: mla:Mlab_0152, ssq:SSUD9_0763, sst:SSUST3_0986, pgi:PG_0425, ssk:SSUD12_0326, sst:SSUST3_1282

Subsystem: Methane metabolism